One subsystem of 1262974.0 (lanl/friendlyNets), a genome-scale metabolic model of Succinatimonas sp. CAG:777: 8 reactions and 8 genes.
The model file names no subsystems; reactions are grouped by the subsystem or pathway that their identifiers have in BiGG, VMH, KEGG or MetaCyc, so a group may be only a fragment of its pathway.

1. N-Acetyl-D-glucosamine-6-phosphate amidohydrolase, EC 3.5.1.25
   N-Acetyl-D-glucosamine 6-phosphate + H2O <=> Acetate + D-Glucosamine phosphate  (cytosol)
   Genes: CCX90442.1 or CCX90368.1

2. D-Glucosamine 1-phosphate 1,6-phosphomutase, EC 5.4.2.10
   D-Glucosamine1-phosphate <=> D-Glucosamine phosphate  (cytosol)
   Genes: CCX93218.1

3. phosphoenolpyruvate:N-acetyl-D-mannosamine C-(1-carboxyvinyl)transferase (phosphate-hydrolysing, 2-carboxy-2-oxoethyl-forming), EC 2.5.1.56, 4.1.3.19
   N-Acetyl-D-mannosamine + H2O + Phosphoenolpyruvate => Phosphate + Neu5Ac  (cytosol)
   Genes: CCX92909.1

4. CTP:N-acetylneuraminate cytidylyltransferase, EC 2.7.7.43
   Neu5Ac + CTP => CMP-N-acetylneuraminate + PPi + H+  (cytosol)
   Genes: CCX90779.1

5. UDP-N-acetylmuramate:NADP+ oxidoreductase, EC 1.1.1.158, 1.3.1.98
   NADP + UDP-MurNAc <=> UDP-N-acetylglucosamine enolpyruvate + NADPH + H+  (cytosol)
   Genes: CCX91052.1

6. Acetyl-CoA:D-glucosamine-1-phosphate N-acetyltransferase, EC 2.3.1.157
   D-Glucosamine1-phosphate + Acetyl-CoA => N-Acetyl-D-glucosamine1-phosphate + CoA + H+  (cytosol)
   Genes: CCX91425.1 and CCX91425.1

7. UTP:N-acetyl-alpha-D-glucosamine-1-phosphate uridylyltransferase, EC 2.7.7.23
   UTP + N-Acetyl-D-glucosamine1-phosphate => PPi + UDP-N-acetylglucosamine  (cytosol)
   Genes: CCX91425.1 and CCX91425.1

8. Phosphoenolpyruvate:UDP-N-acetyl-D-glucosamine 1-carboxyvinyl-transferase, EC 2.5.1.7
   UDP-N-acetylglucosamine + Phosphoenolpyruvate => Phosphate + UDP-N-acetylglucosamine enolpyruvate  (cytosol)
   Genes: CCX91058.1

Genes: CCX90779.1, CCX90442.1, CCX90368.1, CCX92909.1, CCX91052.1, CCX91058.1, CCX91425.1, CCX93218.1

Subsystem: Amino sugar and nucleotide sugar metabolism